One subsystem of EMBL GEMs Akkermansia muciniphila ATCC BAA 835, a genome-scale metabolic model of Akkermansia muciniphila ATCC BAA 835: 108 reactions and 83 genes.
The model file names no subsystems; reactions are grouped by the subsystem or pathway that their identifiers have in BiGG, VMH, KEGG or MetaCyc, so a group may be only a fragment of its pathway.

reaction | equation | compartment | EC | gene rule | PMID
4-amino-4-deoxychorismate synthase | Chorismate + L-Glutamine => 4-amino-4-deoxychorismate + L-Glutamate | cytosol | 2.6.1.85 | WP_012420975.1 or WP_012420976.1 | -
4-aminobenzoate synthase | 4-amino-4-deoxychorismate => 4-Aminobenzoate + H+ + Pyruvate | cytosol | 4.1.3.38 | WP_012420975.1 | -
Dihydropteroate synthase | 4-Aminobenzoate + 6-hydroxymethyl-dihydropterin pyrophosphate => Dihydropteroate + Diphosphate | cytosol | 2.5.1.15 | WP_012420425.1 | -
Dihydrofolate synthase | ATP + Dihydropteroate + L-Glutamate => ADP + 7,8-Dihydrofolate + H+ + Phosphate | cytosol | 6.3.2.17 | WP_012419965.1 or WP_012420425.1 | -
Dihydrofolate reductase | 7,8-Dihydrofolate + H+ + NADPH <=> NADP+ + 5,6,7,8-Tetrahydrofolate | cytosol | 1.5.1.3 | WP_012421055.1 | -
1-deoxy-D-xylulose 5-phosphate synthase | Glyceraldehyde 3-phosphate + H+ + Pyruvate => CO2 + 1-deoxy-D-xylulose 5-phosphate | cytosol | 2.2.1.7 | WP_012419372.1 | -
1-deoxy-D-xylulose reductoisomerase | 1-deoxy-D-xylulose 5-phosphate + H+ + NADPH => 2-C-methyl-D-erythritol 4-phosphate + NADP+ | cytosol | 1.1.1.267 | WP_012420769.1 | -
2-C-methyl-D-erythritol 4-phosphate cytidylyltransferase | 2-C-methyl-D-erythritol 4-phosphate + CTP + H+ => 4-(cytidine 5'-diphospho)-2-C-methyl-D-erythritol + Diphosphate | cytosol | 2.7.7.60 | WP_012419128.1 | -
4-(cytidine 5'-diphospho)-2-C-methyl-D-erythritol kinase | 4-(cytidine 5'-diphospho)-2-C-methyl-D-erythritol + ATP => 2-phospho-4-(cytidine 5'-diphospho)-2-C-methyl-D-erythritol + ADP + H+ | cytosol | 2.7.1.148 | WP_012420235.1 | -
2-C-methyl-D-erythritol 2,4-cyclodiphosphate synthase | 2-phospho-4-(cytidine 5'-diphospho)-2-C-methyl-D-erythritol => 2-C-methyl-D-erythritol 2,4-cyclodiphosphate + CMP | cytosol | 4.6.1.12 | ispF [WP_012420283_1] | -
Pyridoxine 5'-phosphate synthase | 1-deoxy-D-xylulose 5-phosphate + NAD+ + O-Phospho-4-hydroxy-L-threonine => CO2 + H+ + 2 H2O + NADH + Pyridoxine 5'-phosphate + Phosphate | cytosol | - | WP_012420247.1 and pdxA [WP_012420514_1] | -
Pyridoxine 5'-phosphate oxidase | O2 + Pyridoxine 5'-phosphate => Hydrogen peroxide + Pyridoxal 5'-phosphate | cytosol | 1.4.3.5 | pdxH [WP_012420302_1] | -
Alanine transaminase | L-Alanine + Pyridoxal 5'-phosphate => Pyridoxamine 5'-phosphate + Pyruvate | cytosol | - | - | -
Pyridoxamine 5'-phosphate oxidase | H2O + O2 + Pyridoxamine 5'-phosphate => Hydrogen peroxide + Ammonium + Pyridoxal 5'-phosphate | cytosol | 1.4.3.5 | pdxH [WP_012420302_1] | -
Thiazole phosphate synthesis | ATP + L-Cysteine + 1-deoxy-D-xylulose 5-phosphate + L-Tyrosine => 4-Methyl-5-(2-phosphoethyl)-thiazole + L-Alanine + AMP + CO2 + H+ + H2O + Diphosphate + 4-Hydroxy-benzyl alcohol | cytosol | - | WP_012419768.1 | -
Thiamine-phosphate diphosphorylase | 2-Methyl-4-amino-5-hydroxymethylpyrimidine diphosphate + 4-Methyl-5-(2-phosphoethyl)-thiazole + H+ => Diphosphate + Thiamin monophosphate | cytosol | 2.5.1.3 | WP_012419430.1 or WP_012421039.1 or WP_081429077.1 | -
Thiamine-phosphate kinase | ATP + Thiamin monophosphate => ADP + Thiamine diphosphate | cytosol | 2.7.4.16 | WP_012419644.1 | -
Acidphosphatase | 2 H2O + Thiamine diphosphate => H+ + 2 Phosphate + Thiamin | cytosol | 3.1.3.2 | - | -
Thiazole phosphate synthesis | ATP + Dehydroglycine + 1-deoxy-D-xylulose 5-phosphate + H+ + IscS with bound sulfur + NADPH => 4-Methyl-5-(2-phosphoethyl)-thiazole + AMP + CO2 + 2 H2O + IscS sulfur acceptor protein + NADP+ + Diphosphate | cytosol | - | - | -
ISC Cysteine desulfuration | L-Cysteine + IscS sulfur acceptor protein => L-Alanine + IscS with bound sulfur | cytosol | - | WP_081429087.1 | -
Glutamyl-tRNA synthetase | ATP + L-Glutamate + TRNA (Glu) => AMP + L-Glutamyl-tRNA(Glu) + Diphosphate | cytosol | 6.1.1.24 | gluQRS [WP_012420528_1] or WP_012420916.1 | -
Glutamyl-tRNA reductase | L-Glutamyl-tRNA(Glu) + H+ + NADPH => L-Glutamate 1-semialdehyde + NADP+ + TRNA (Glu) | cytosol | 1.2.1.70 | WP_012419151.1 | -
Glutamate-1-semialdehyde aminotransferase | L-Glutamate 1-semialdehyde <=> 5-Amino-4-oxopentanoate | cytosol | 5.4.3.8 | WP_012419470.1 | -
Porphobilinogen synthase | 2 5-Amino-4-oxopentanoate => H+ + 2 H2O + Porphobilinogen | cytosol | 4.2.1.24 | - | -
Hydroxymethylbilane synthase | H2O + 4 Porphobilinogen => Hydroxymethylbilane + 4 Ammonium | cytosol | 4.3.1.8 | WP_081429066.1 | -
Uroporphyrinogen-III synthase | Hydroxymethylbilane => H2O + Uroporphyrinogen III | cytosol | 4.2.1.75 | WP_012419944.1 | -
Uroporphyrinogen decarboxylase (uroporphyrinogen III) | 4 H+ + Uroporphyrinogen III => 4 CO2 + Coproporphyrinogen III | cytosol | 4.1.1.37 | - | -
Coproporphyrinogen oxidase (O2 required) | Coproporphyrinogen III + 2 H+ + O2 => 2 CO2 + 2 H2O + Protoporphyrinogen IX | cytosol | 1.3.3.3 | WP_012421136.1 | -
Protoporphyrinogen oxidase (aerobic) | 1.5 O2 + Protoporphyrinogen IX => 3 H2O + Protoporphyrin | cytosol | 1.3.3.4 | WP_052294403.1 | -
Ferrochelatase | Fe2+ + Protoporphyrin => 2 H+ + Protoheme | cytosol | 4.99.1.1 | - | -
O-Phospho-4-hydroxy-L-threonine:2-oxoglutarate aminotransferase | L-Glutamate + 2-Oxo-3-hydroxy-4-phosphobutanoate <=> 2-Oxoglutarate + O-Phospho-4-hydroxy-L-threonine | cytosol | 2.6.1.52 | - | -
4-Hydroxy-L-threonine synthase | H2O + O-Phospho-4-hydroxy-L-threonine => 4-Hydroxy-L-threonine + Phosphate | cytosol | 4.2.3.1 | - | -
4-Hydroxy-L-threonine kinase | 4-Hydroxy-L-threonine + ATP => ADP + H+ + O-Phospho-4-hydroxy-L-threonine | cytosol | 2.7.1 | - | -
4-amino-2-methyl-5-phosphomethylpyrimidine synthetase | 5-amino-1-(5-phospho-D-ribosyl)imidazole + H2O => 4-Amino-2-methyl-5-phosphomethylpyrimidine + 2 Formate + 4 H+ | cytosol | - | WP_012420871.1 | -
Phosphomethylpyrimidine kinase | 4-Amino-2-methyl-5-phosphomethylpyrimidine + ATP => 2-Methyl-4-amino-5-hydroxymethylpyrimidine diphosphate + ADP | cytosol | 2.7.4.7 | WP_081429077.1 | -
4-amino-2-methyl-5-phosphomethylpyrimidine synthetase | 5-amino-1-(5-phospho-D-ribosyl)imidazole + H2O + NAD+ => 4-Amino-2-methyl-5-phosphomethylpyrimidine + 2 Formate + 3 H+ + NADH | cytosol | - | WP_012420871.1 | -
Aspartate 1-decarboxylase | L-Aspartate + H+ => Beta-Alanine + CO2 | cytosol | 4.1.1.15 | GOZ73_RS04805 [WP_012419798_1] | -
Pantothenate synthase | Beta-Alanine + ATP + (R)-Pantoate => AMP + H+ + (R)-Pantothenate + Diphosphate | cytosol | 6.3.2.1 | WP_012419457.1 | -
Pantothenate kinase | ATP + (R)-Pantothenate => D-4'-Phosphopantothenate + ADP + H+ | cytosol | 2.7.1.33 | GOZ73_RS03650 [WP_012420021_1] | -
Phosphopantothenate-cysteine ligase | D-4'-Phosphopantothenate + CTP + L-Cysteine => N-((R)-4-Phosphopantothenoyl)-L-cysteine + CMP + H+ + Diphosphate | cytosol | 6.3.2.5 | WP_012419524.1 | -
Phosphopantothenoylcysteine decarboxylase | N-((R)-4-Phosphopantothenoyl)-L-cysteine + H+ => CO2 + Pantetheine 4'-phosphate | cytosol | 4.1.1.36 | WP_012419516.1 or WP_012419524.1 | -
Pantetheine-phosphate adenylyltransferase | ATP + H+ + Pantetheine 4'-phosphate => Dephospho-CoA + Diphosphate | cytosol | 2.7.7.3 | WP_012420770.1 | -
Dephospho-CoA kinase | ATP + Dephospho-CoA => ADP + CoA + H+ | cytosol | 2.7.1.24 | WP_012420138.1 | -
L-aspartate oxidase | L-Aspartate + Ubiquinone-8 => H+ + Iminoaspartate + Ubiquinol-8 | cytosol | - | WP_012420120.1 | -
Quinolinate synthase | Dihydroxyacetone phosphate + Iminoaspartate => 2 H2O + Phosphate + Quinolinate | cytosol | 2.5.1.72 | nadA [WP_012421172_1] | -
Nicotinate-nucleotide diphosphorylase (carboxylating) | 2 H+ + 5-Phospho-alpha-D-ribose 1-diphosphate + Quinolinate => CO2 + Nicotinate D-ribonucleotide + Diphosphate | cytosol | 2.4.2.19 | WP_012420303.1 | -
L-aspartate oxidase | L-Aspartate + Menaquinone 8 => H+ + Iminoaspartate + Menaquinol 8 | cytosol | - | WP_012420120.1 | -
L-aspartate oxidase | L-Aspartate + Fumarate => H+ + Iminoaspartate + Succinate | cytosol | 1.5.99 | WP_012420120.1 | -
L-aspartate oxidase | L-Aspartate + O2 => H+ + Hydrogen peroxide + Iminoaspartate | cytosol | 1.4.3.16 | WP_012420120.1 | -
Biotin synthase | Dethiobiotin + 2 Sulfur <=> Biotin + Hydrogen sulfide | cytosol | 2.8.1.6 | - | -
Biotin synthase | S-Adenosyl-L-methionine + Dethiobiotin + Sulfur => Biotin + 5'-Deoxyadenosine + H+ + L-Methionine | cytosol | 2.8.1.6 | WP_012419545.1 | -
5'-deoxyadenosine nuclosidase | 5'-Deoxyadenosine + H2O => 5'-deoxyribose + Adenine | cytosol | - | - | -
3,4-Dihydroxy-2-butanone-4-phosphate synthase | D-Ribulose 5-phosphate => 3,4-dihydroxy-2-butanone 4-phosphate + Formate + H+ | cytosol | 4.1.99.12 | WP_012419475.1 | -
Riboflavin synthase | 4-(1-D-Ribitylamino)-5-aminouracil + 3,4-dihydroxy-2-butanone 4-phosphate => 6,7-Dimethyl-8-(1-D-ribityl)lumazine + 2 H2O + Phosphate | cytosol | 2.5.1.78 | WP_012419476.1 or (WP_012419476.1 and WP_012420653.1) | -
Riboflavin synthase | 2 6,7-Dimethyl-8-(1-D-ribityl)lumazine => 4-(1-D-Ribitylamino)-5-aminouracil + Riboflavin | cytosol | 2.5.1.9 | WP_012419476.1 or WP_012420653.1 or (WP_012419476.1 and WP_012420653.1) | -
Flavin reductase | H+ + NADPH + Riboflavin => NADP+ + Reduced riboflavin | cytosol | 1.5.1.41 | WP_012420477.1 | -
Flavin reductase (NAD) | H+ + NADH + Riboflavin => NAD+ + Reduced riboflavin | cytosol | 1.5.1.41 | WP_012420477.1 | -
Riboflavin kinase | ATP + Riboflavin => ADP + FMN + H+ | cytosol | 2.7.1.26 | WP_012419799.1 | -
FMN adenylyltransferase | ATP + FMN + H+ => FAD + Diphosphate | cytosol | 2.7.7.2 | WP_012419799.1 | -
FMN reductase | FMN + H+ + NADH => Reduced FMN + NAD+ | cytosol | 1.5.1.42 | WP_042449258.1 | -
1-hydroxy-2-methyl-2-(E)-butenyl 4-diphosphate reductase (dmpp) | H+ + 1-hydroxy-2-methyl-2-(E)-butenyl 4-diphosphate + NADH => Dimethylallyl diphosphate + H2O + NAD+ | cytosol | 1.17.1.2 | GOZ73_RS01310 [WP_012419305_1] | -
Dimethylallyltranstransferase | Dimethylallyl diphosphate + Isopentenyl diphosphate => Geranyl diphosphate + Diphosphate | cytosol | 2.5.1.1 | WP_012420304.1 or GOZ73_RS08970 [WP_012420632_1] | -
Geranyltranstransferase | Geranyl diphosphate + Isopentenyl diphosphate => Farnesyl diphosphate + Diphosphate | cytosol | 2.5.1.10 | WP_012420304.1 or GOZ73_RS07975 [WP_012420501_1] or GOZ73_RS08970 [WP_012420632_1] | -
Octaprenyl pyrophosphate synthase | Farnesyl diphosphate + 5 Isopentenyl diphosphate => All-trans-Octaprenyl diphosphate + 5 Diphosphate | cytosol | 2.5.1.90 | GOZ73_RS08970 [WP_012420632_1] | -
1,4-dihydroxy-2-naphthoate octaprenyltransferase | 1,4-Dihydroxy-2-naphthoate + H+ + All-trans-Octaprenyl diphosphate => 2-Demethylmenaquinol 8 + CO2 + Diphosphate | cytosol | 2.5.1.74 | WP_081429170.1 | -
S-adenosylmethione:2-demthylmenaquinole methyltransferase (menaquinone 8) | 2-Demethylmenaquinol 8 + S-Adenosyl-L-methionine => S-Adenosyl-L-homocysteine + H+ + Menaquinol 8 | cytosol | 2.1.1.163 | WP_012419109.1 | -
Undecaprenyl diphosphate synthase | Farnesyl diphosphate + 8 Isopentenyl diphosphate => 8 Diphosphate + Undecaprenyl diphosphate | cytosol | 2.5.1, 2.5.1.31, 2.5.1. | GOZ73_RS06355 [WP_012420233_1] | -
Isopentenyl-diphosphate D-isomerase | Isopentenyl diphosphate <=> Dimethylallyl diphosphate | cytosol | 5.3.3.2 | WP_012420167.1 | -
Erythrose 4-phosphate dehydrogenase | D-Erythrose 4-phosphate + H2O + NAD+ <=> 4-Phospho-D-erythronate + 2 H+ + NADH | cytosol | 1.2.1.72 | gap [WP_012420455_1] | -
Erythronate 4-phosphate (4per) dehydrogenase | 4-Phospho-D-erythronate + NAD+ <=> H+ + NADH + 2-Oxo-3-hydroxy-4-phosphobutanoate | cytosol | 1.1.1.290 | - | -
FAD reductase | FAD + H+ + NADH => FADH2 + NAD+ | cytosol | 1.5.1.45 | WP_012421040.1 | -
GDP diphosphokinase | ATP + GDP => AMP + H+ + Guanosine 3',5'-bis(diphosphate) | cytosol | 2.7.6.5 | - | -
Guanosine-3',5'-bis(diphosphate) 3'-diphosphatase | H2O + Guanosine 3',5'-bis(diphosphate) => GDP + Diphosphate | cytosol | 3.1.7.2 | WP_012419623.1 | -
GTP cyclohydrolase I | GTP + H2O => 2-Amino-4-hydroxy-6-(erythro-1,2,3-trihydroxypropyl)dihydropteridine triphosphate + Formate + H+ | cytosol | 3.5.4.16 | folE2 [WP_012419153_1] or WP_012420914.1 | -
Dihydroneopterin triphosphate pyrophosphatase | 2-Amino-4-hydroxy-6-(erythro-1,2,3-trihydroxypropyl)dihydropteridine triphosphate + H2O => Dihydroneopterin monophosphate + H+ + Diphosphate | cytosol | 3.6.1.67 | GOZ73_RS00425 [WP_012419136_1] or GOZ73_RS00580 [WP_012419160_1] or WP_012420743.1 or WP_052294492.1 | -
Dihydroneopterin monophosphate dephosphorylase | Dihydroneopterin monophosphate + H2O => Dihydroneopterin + Phosphate | cytosol | 3.6.1.- | GOZ73_RS00425 [WP_012419136_1] or WP_012420743.1 or WP_052294492.1 | -
Dihydroneopterin aldolase reversible | Dihydroneopterin <=> 6-hydroxymethyl dihydropterin + Glycolaldehyde | cytosol | 4.1.2.25 | - | -
6-hydroxymethyl-dihydropterin pyrophosphokinase | 6-hydroxymethyl dihydropterin + ATP => 6-hydroxymethyl-dihydropterin pyrophosphate + AMP + H+ | cytosol | 2.7.6.3 | WP_012419314.1 | -
GTP cyclohydrolase II (25drapp) | GTP + 3 H2O => 2,5-Diamino-6-(ribosylamino)-4-(3H)-pyrimidinone 5'-phosphate + Formate + 2 H+ + Diphosphate | cytosol | 3.5.4.25 | WP_012419475.1 | -
Diaminohydroxyphosphoribosylaminopryrimidine deaminase (25drapp) | 2,5-Diamino-6-(ribosylamino)-4-(3H)-pyrimidinone 5'-phosphate + H+ + H2O => 5-Amino-6-(5'-phosphoribosylamino)uracil + Ammonium | cytosol | 3.5.4.26 | WP_052294441.1 | -
5-amino-6-(5-phosphoribosylamino)uracil reductase | 5-Amino-6-(5'-phosphoribosylamino)uracil + H+ + NADPH => 5-Amino-6-(5'-phosphoribitylamino)uracil + NADP+ | cytosol | 1.1.1.193 | WP_052294441.1 | -
Pyrimidine phosphatase | 5-Amino-6-(5'-phosphoribitylamino)uracil + H2O => 4-(1-D-Ribitylamino)-5-aminouracil + Phosphate | cytosol | 3.1.3.- | - | -
GTP diphosphokinase | ATP + GTP => AMP + Guanosine 3'-diphosphate 5'-triphosphate + H+ | cytosol | 2.7.6.5 | - | -
Guanosine 3'-diphosphate 5'-triphosphate 3'-diphosphatase | Guanosine 3'-diphosphate 5'-triphosphate + H2O => GTP + Diphosphate | cytosol | 3.1.7.2 | WP_012419623.1 | -
Hydroxyethylthiazole kinase | 4-Methyl-5-(2-hydroxyethyl)-thiazole + ATP => 4-Methyl-5-(2-phosphoethyl)-thiazole + ADP + H+ | cytosol | 2.7.1.50 | WP_012421040.1 | -
Hydroxymethylpyrimidine kinase (ATP) | 4-Amino-5-hydroxymethyl-2-methylpyrimidine + ATP => 4-Amino-2-methyl-5-phosphomethylpyrimidine + ADP + H+ | cytosol | 2.7.1.49 | WP_081429077.1 | -
Isochorismate synthase | Chorismate <=> Isochorismate | cytosol | 5.4.4.2 | WP_012420899.1 | -
1-hydroxy-2-methyl-2-(E)-butenyl 4-diphosphate reductase (ipdp) | H+ + 1-hydroxy-2-methyl-2-(E)-butenyl 4-diphosphate + NADH => H2O + Isopentenyl diphosphate + NAD+ | cytosol | 1.17.1.2 | GOZ73_RS01310 [WP_012419305_1] | -
Lipoyl(octanoyl) transferase | H+ + Octanoyl-ACP (n-C8:0ACP) => Acyl carrier protein + Octanoate (protein bound) | cytosol | - | WP_012419717.1 | -
Lipoate synthase | [4Fe-4S] iron-sulfur cluster + 2 S-Adenosyl-L-methionine + H+ + NAD+ + Octanoate (protein bound) => [2Fe-2S] iron-sulfur cluster + 2 5'-Deoxyadenosine + 2 Fe2+ + Lipoate (protein bound) + 2 L-Methionine + NADH | cytosol | - | lipA [WP_012420133_1] | -
Biotin synthase | [2Fe-2S] iron-sulfur cluster + S-Adenosyl-L-methionine + Dethiobiotin => [2Fe-1S] desulfurated iron-sulfur cluster + Biotin + 5'-Deoxyadenosine + H+ + L-Methionine | cytosol | - | WP_012419545.1 | -
SUF [2Fe-2S] regeneration | [2Fe-1S] desulfurated iron-sulfur cluster + ATP + H2O + SufBCD scaffold complex + SufSE with bound sulfur => ADP + 5 H+ + Phosphate + SufBCD with bound [2Fe-2S] cluster + SufSE sulfur acceptor complex | cytosol | - | WP_012419252.1 and sufB [WP_012419541_1] and WP_012419542.1 and GOZ73_RS09760 [WP_012420785_1] and WP_035196050.1 | -
SUF [2Fe-2S] Synthesis II | ATP + FADH2 + 2 Fe2+ + H2O + SufBCD with bound [2Fe-2S] cluster + 2 SufSE with bound sulfur => ADP + FAD + 7 H+ + Phosphate + SufBCD with two bound [2Fe-2S] clusters + 2 SufSE sulfur acceptor complex | cytosol | - | - | -
SUF [4Fe-4S] Reduction | FADH2 + 2 H+ + SufBCD with two bound [2Fe-2S] clusters => FAD + SufBCD with bound [4Fe-4S] cluster | cytosol | - | sufB [WP_012419541_1] and WP_012419542.1 and WP_035196050.1 | -
SUF [4Fe-4S] Transfer | 4 H+ + SufBCD with bound [4Fe-4S] cluster => [4Fe-4S] iron-sulfur cluster + SufBCD scaffold complex | cytosol | - | - | -
SUF Cysteine desulfuration | L-Cysteine + SufSE sulfur acceptor complex => L-Alanine + SufSE with bound sulfur | cytosol | - | WP_012419252.1 and GOZ73_RS09760 [WP_012420785_1] | -
3-methyl-2-oxobutanoate hydroxymethyltransferase | 3-Methyl-2-oxobutanoate + H2O + 5,10-Methylenetetrahydrofolate => 2-Dehydropantoate + 5,6,7,8-Tetrahydrofolate | cytosol | 2.1.2.11 | WP_012419313.1 | -
2-dehydropantoate 2-reductase | 2-Dehydropantoate + H+ + NADPH => NADP+ + (R)-Pantoate | cytosol | 1.1.1.169 | ilvC [WP_012420218_1] or WP_012420887.1 | -
NAD diphosphatase | H2O + NAD+ => AMP + 2 H+ + NMN | cytosol | 3.6.1.9 | WP_012419073.1 | -
Nicotinamide-nucleotide adenylyltransferase | ATP + H+ + NMN => NAD+ + Diphosphate | cytosol | 2.7.7.18 | GOZ73_RS00425 [WP_012419136_1] or nadD [WP_012419444_1] | -
NAD kinase | ATP + NAD+ => ADP + H+ + NADP+ | cytosol | 2.7.1.23 | WP_012419971.1 | -
NAD synthase (nh3) | ATP + Deamino-NAD+ + Ammonium => AMP + H+ + NAD+ + Diphosphate | cytosol | 6.3.1.5 | WP_012419672.1 or WP_012420630.1 | -
O-succinylbenzoate-CoA synthase | 2-Succinyl-6-hydroxy-2,4-cyclohexadiene-1-carboxylate => H2O + O-Succinylbenzoate | cytosol | 4.2.1.113 | WP_012420848.1 | -
O-succinylbenzoate-CoA ligase | ATP + CoA + O-Succinylbenzoate => AMP + Diphosphate + O-Succinylbenzoyl-CoA | cytosol | 6.2.1.26 | WP_012421182.1 | -
1,4-dihydroxy-2-napthoyl-CoA synthase | H+ + O-Succinylbenzoyl-CoA => 1,4-dihydroxy-2-napthoyl-CoA + H2O | cytosol | - | WP_012419405.1 | -
1,4-dihydroxy-2-napthoyl-CoA thioesterase | 1,4-dihydroxy-2-napthoyl-CoA + H2O => CoA + 1,4-Dihydroxy-2-naphthoate + H+ | cytosol | - | - | -
Naphthoate synthase | O-Succinylbenzoyl-CoA => CoA + 1,4-Dihydroxy-2-naphthoate | cytosol | 4.1.3.36 | WP_012419405.1 | -
Tyrosine lyase | S-Adenosyl-L-methionine + NADPH + L-Tyrosine => P-Cresol + 5'-Deoxyadenosine + Dehydroglycine + H+ + L-Methionine + NADP+ | cytosol | 4.1.99.19 | WP_012419768.1 | -

Genes: WP_012420975.1, WP_012420976.1, WP_012419109.1, WP_012420871.1, WP_052294441.1, GOZ73_RS04805, WP_012420120.1, WP_012419545.1, WP_012420235.1, WP_012421136.1, WP_012419475.1, WP_012421055.1, WP_012419965.1, WP_012420425.1, WP_081429170.1, WP_012419405.1, WP_012420304.1, GOZ73_RS08970, GOZ73_RS01310, GOZ73_RS00425, WP_012420743.1, WP_052294492.1, GOZ73_RS00580, WP_012420138.1, ilvC, WP_012420887.1, WP_012420769.1, WP_012419372.1, gap, WP_012421040.1, WP_012420477.1, WP_012419799.1, WP_042449258.1, WP_012419470.1, WP_012419623.1, WP_012419151.1, gluQRS, WP_012420916.1, GOZ73_RS07975, folE2, WP_012420914.1, WP_081429066.1, WP_081429077.1, WP_012419314.1, WP_012420899.1, WP_081429087.1, WP_012420167.1, WP_012419717.1, lipA, ispF, WP_012419128.1, WP_012419313.1, WP_012419073.1, WP_012419971.1, WP_012419672.1, WP_012420630.1, nadD, WP_012420303.1, WP_012419457.1, pdxH, WP_012420247.1, pdxA, GOZ73_RS03650, WP_012419516.1, WP_012419524.1, WP_052294403.1, WP_012420770.1, nadA, WP_012419476.1, WP_012420653.1, WP_012419252.1, sufB, WP_012419542.1, GOZ73_RS09760, WP_035196050.1, WP_012421182.1, WP_012420848.1, WP_012419768.1, WP_012419644.1, WP_012419430.1, WP_012421039.1, GOZ73_RS06355, WP_012419944.1

Subsystem: Cofactor and Prosthetic Group Biosynthesis